EMBL GEMs Methyloversatilis universalis FAM5: Tyrosine, Tryptophan, and Phenylalanine Metabolism
Organism: Methyloversatilis universalis FAM5
19 reactions and 25 genes.
The model file names no subsystems; reactions are grouped by the subsystem or pathway that their identifiers have in BiGG, VMH, KEGG or MetaCyc, so a group may be only a fragment of its pathway.

1. 3-deoxy-D-arabino-heptulosonate 7-phosphate synthetase (DDPA), EC 2.5.1.54
   D-Erythrose 4-phosphate + H2O + Phosphoenolpyruvate => 2-Dehydro-3-deoxy-D-arabino-heptonate 7-phosphate + Phosphate  (cytosol)
   Genes: WP_008060957.1 or WP_008064824.1

2. 3-dehydroquinate synthase (DHQS), EC 4.2.3.4
   2-Dehydro-3-deoxy-D-arabino-heptonate 7-phosphate => 3-Dehydroquinate + Phosphate  (cytosol)
   Genes: WP_008061156.1

3. 3-dehydroquinate dehydratase, irreversible (DHQTi), EC 4.2.1.10
   3-Dehydroquinate => 3-Dehydroshikimate + H2O  (cytosol)
   Genes: WP_008061393.1

4. Shikimate dehydrogenase (SHK3Dr), EC 1.1.1.282
   3-Dehydroshikimate + H+ + NADPH <=> NADP+ + Shikimate  (cytosol)
   Genes: WP_008063033.1

5. Shikimate kinase (SHKK), EC 2.7.1.71
   ATP + Shikimate => ADP + H+ + Shikimate 5-phosphate  (cytosol)
   Genes: WP_008061155.1

6. 3-phosphoshikimate 1-carboxyvinyltransferase (PSCVT), EC 2.5.1.19
   Phosphoenolpyruvate + Shikimate 5-phosphate <=> 5-O-(1-Carboxyvinyl)-3-phosphoshikimate + Phosphate  (cytosol)
   Genes: WP_008062610.1 or WP_008062612.1

7. Chorismate synthase (CHORS), EC 4.2.3.5
   5-O-(1-Carboxyvinyl)-3-phosphoshikimate => Chorismate + Phosphate  (cytosol)
   Genes: WP_008058135.1

8. Anthranilate synthase (ANS), EC 4.1.3.27
   Chorismate + L-Glutamine => Anthranilate + L-Glutamate + H+ + Pyruvate  (cytosol)
   Genes: WP_008062309.1 and WP_043359810.1

9. Anthranilate phosphoribosyltransferase (ANPRT), EC 2.4.2.18
   Anthranilate + 5-Phospho-alpha-D-ribose 1-diphosphate => Diphosphate + N-(5-Phospho-D-ribosyl)anthranilate  (cytosol)
   Genes: WP_008059184.1 or WP_008059194.1 or WP_008062311.1

10. Phosphoribosylanthranilate isomerase (irreversible) (PRAIi), EC 5.3.1.24
   N-(5-Phospho-D-ribosyl)anthranilate => 1-(2-Carboxyphenylamino)-1-deoxy-D-ribulose 5-phosphate  (cytosol)
   Genes: WP_043359816.1

11. Indole-3-glycerol-phosphate synthase (IGPS), EC 4.1.1.48
   1-(2-Carboxyphenylamino)-1-deoxy-D-ribulose 5-phosphate + H+ => C'-(3-Indolyl)-glycerol 3-phosphate + CO2 + H2O  (cytosol)
   Genes: WP_008062312.1

12. Tryptophan synthase (indoleglycerol phosphate) (TRPS1), EC 4.2.1.20
   C'-(3-Indolyl)-glycerol 3-phosphate + L-Serine => Glyceraldehyde 3-phosphate + H2O + L-Tryptophan  (cytosol)
   Genes: WP_008062458.1 and WP_008062459.1

13. Tryptophan synthase (indoleglycerol phosphate) (TRPS3), EC 4.2.1.20
   C'-(3-Indolyl)-glycerol 3-phosphate => Glyceraldehyde 3-phosphate + Indole  (cytosol)
   Genes: WP_008062459.1

14. Tryptophan synthase (indole) (TRPS2), EC 4.2.1.20
   Indole + L-Serine => H2O + L-Tryptophan  (cytosol)
   Genes: WP_008062458.1

15. Phenylalanine transaminase (PHETA1), EC 2.6.1.9
   2-Oxoglutarate + L-Phenylalanine <=> L-Glutamate + Phenylpyruvate  (cytosol)
   Genes: WP_008057875.1 or WP_008058800.1 or WP_008058853.1 or WP_008062608.1 or WP_008064478.1 or WP_008064710.1

16. Tyrosine transaminase (TYRTA), EC 2.6.1.1, 2.6.1.5, 2.6.1.57
   2-Oxoglutarate + L-Tyrosine <=> 3-(4-Hydroxyphenyl)pyruvate + L-Glutamate  (cytosol)
   Genes: WP_008058800.1 or WP_008058853.1 or WP_008062608.1 or WP_008064478.1

17. Chorismate mutase (CHORM), EC 5.4.99.5
   Chorismate => Prephenate  (cytosol)
   Genes: WP_008062599.1

18. Prephenate dehydrogenase (PPND), EC 1.3.1.12
   NAD+ + Prephenate => 3-(4-Hydroxyphenyl)pyruvate + CO2 + NADH  (cytosol)
   Genes: WP_008062610.1

19. Prephenate dehydratase (PPNDH), EC 4.2.1.91
   H+ + Prephenate => CO2 + H2O + Phenylpyruvate  (cytosol)
   Genes: WP_008062599.1

Genes: WP_008059184.1, WP_008059194.1, WP_008062311.1, WP_008062309.1, WP_043359810.1, WP_008062599.1, WP_008058135.1, WP_008060957.1, WP_008064824.1, WP_008061156.1, WP_008061393.1, WP_008062312.1, WP_008057875.1, WP_008058800.1, WP_008058853.1, WP_008062608.1, WP_008064478.1, WP_008064710.1, WP_008062610.1, WP_043359816.1, WP_008062612.1, WP_008063033.1, WP_008061155.1, WP_008062458.1, WP_008062459.1